AGORA2 Bacillus amyloliquefaciens DSM7: Urea cycle
Organism: Bacillus amyloliquefaciens DSM7
9 reactions and 10 genes.

- Acetyl-CoA + L-glutamate => N-acetyl-L-glutamate(2-) + CoA + H+ in the cytosol. N-acetylglutamate synthase (EC 2.3.1.1), encoded by 692420.6.1281_19_1.peg or 692420.6.1281_19_1.peg. MetaNetX MNXR30582.
- N(2)-acetyl-L-ornithine + H2O <=> Acetate + Ornithine in the cytosol. Acetylornithine deacetylase, reversible (EC 3.5.1.14, 3.5.1.16), encoded by 692420.6.1283_8.peg or 692420.6.2788_14.peg or 692420.6.387_14.peg. MetaNetX MNXR30607.
- L-citrulline + H2O + 2 H+ <=> CO2 + Ammonium + Ornithine in the cytosol. L Citrulline N5 carbamoyldihydrolase, encoded by g.2986.peg.3432. MetaNetX MNXR93673.
- Carbamoyl phosphate + Ornithine <=> L-citrulline + H+ + phosphate in the cytosol. ornithine carbamoyltransferase (EC 2.1.3.3), encoded by 692420.6.1287_21.peg. MetaNetX MNXR51003.
- H+ + Ornithine => CO2 + Putrescine in the cytosol. Ornithine Decarboxylase (EC 4.1.1.17), encoded by g.2986.peg.1078. Rhea 22967; KEGG R00670; MetaNetX MNXR102209.
- S-Adenosylmethioninamine + Putrescine => 5-Methylthioadenosine + H+ + Spermidine in the cytosol. Spermidine Synthase (EC 2.5.1.16), encoded by g.2986.peg.3308. KEGG R01920; MetaNetX MNXR95860.
- 2-acetamido-5-oxopentanoate + NADP+ + phosphate <=> N-acetyl-L-gamma-glutamyl phosphate(3-) + H+ + NADPH in the cytosol. N-acetyl-g-glutamyl-phosphate reductase (EC 1.2.1.38), encoded by 692420.6.1282_5.peg. MetaNetX MNXR571.
- L-arginine + H2O => Ornithine + Urea in the cytosol. Arginase (EC 3.5.3.1), encoded by g.2986.peg.3128. Rhea 20572; KEGG R00551; MetaNetX MNXR95945.
- L-Glutamate 5-semialdehyde => 1-Pyrroline-5-carboxylate + H2O + H+ in the cytosol. L-Glutamate 5-Semialdehyde Dehydratase (Spontaneous), no gene assigned. Rhea 28237; KEGG R03314; MetaNetX MNXR99897.